One subsystem of BU_carveme_hom (zimmmermann-kogadeeva-group/GEMsembler), a genome-scale metabolic model of an organism or community that the file does not name: 11 reactions and 17 genes.
The model file names no subsystems; reactions are grouped by the subsystem or pathway that their identifiers have in BiGG, VMH, KEGG or MetaCyc, so a group may be only a fragment of its pathway.

reaction | equation | compartment | EC | gene rule | PMID
Acetate kinase | Acetate + ATP <-> Acetyl phosphate + ADP | cytosol | 2.7.2.1, 2.7.2.15 | WP_005824887.1 or WP_005829494.1 | -
Phosphotransacetylase | Acetyl-CoA + Phosphate <-> Acetyl phosphate + CoA | cytosol | 2.3.1.8 | WP_005824889.1 or WP_005826960.1 or WP_005830501.1 | -
Sodium transport out via ABC system | ATP [cytosol] + H2O [cytosol] + Sodium [cytosol] -> ADP [cytosol] + H+ [cytosol] + Sodium [extracellular space] + Phosphate [cytosol] | several | 3.6.3.15, 3.6.3.7 | WP_005831681.1 or (WP_005827385.1 and WP_005827389.1 and WP_005827396.1) | -
Oxaloacetate decarboxylase | H+ + Oxaloacetate -> CO2 + Pyruvate | cytosol | 1.1.1.38, 1.1.1.40, 4.1.1.3 | WP_005826789.1 | -
D-lactate dehydrogenase | D-Lactate + NAD+ <-> H+ + NADH + Pyruvate | cytosol | 1.1.1.28 | WP_005831522.1 | -
Pyruvate formate lyase | CoA + Pyruvate -> Acetyl-CoA + Formate | cytosol | 2.3.1.54 | WP_005831658.1 or WP_005831659.1 or (WP_005831658.1 and WP_005831659.1) | -
Succinyl-CoA:acetate CoA transferase | Acetate + Succinyl-CoA <-> Acetyl-CoA + Succinate | cytosol | 2.8.3.18 | WP_005825276.1 | -
Pyruvate flavodoxin oxidoreductase | CoA + Flavodoxin (oxidized) - obsolete + H+ + Pyruvate -> Acetyl-CoA + CO2 + Flavodoxin (reduced) - obsolete | cytosol | 1.2.7.-, 1.2.7.1 | WP_005827403.1 | -
Oxaloacetate decarboxylase sodium pump | H+ [cytosol] + 2 Sodium [cytosol] + Oxaloacetate [cytosol] -> CO2 [cytosol] + 2 Sodium [periplasm] + Pyruvate [cytosol] | several | - | WP_005826789.1 | -
MLG | Reduced glutathione + H+ + Methylglyoxal -> S-lactoyl-glutathione | cytosol | - | WP_005831529.1 | -
SLGH | H2O + S-lactoyl-glutathione -> Reduced glutathione + 2 H+ + D-Lactate | cytosol | - | WP_005828155.1 | -

Subsystem: Pyruvate metabolism